One subsystem of Path2Models BMID000000141209, a genome-scale metabolic model of Streptococcus gallolyticus (strain ATCC BAA-2069): 1 reaction and 1 gene.
The model assigns no subsystems; reactions are grouped by the KEGG pathway of their KEGG reaction, so a group may be only a fragment of its pathway. Arrows are two-way because the pipeline did not curate directions.

- H2O + dTDP-4-dehydro-6-deoxy-alpha-D-glucose <=> dTDP-alpha-D-glucose in the intracellular. dTDPglucose 4,6-hydro-lyase (EC 4.2.1.46), encoded by SGGBAA2069_c08050.

Subsystem: Biosynthesis of vancomycin group antibiotics